A KEGG organism pathway
Organism: Citrobacter sp. LUTT5 (Prokaryotes > Bacteria > Enterobacteria > Citrobacter)
Genes are placed on KEGG's reference pathway by orthology. The organism may not use every step.
Only part of this genome's gene assignments is listed here.

[Reaction sequence 1 (genes listed for only part of it)]
(1) UDP <=> dUDP. dUDP + Thioredoxin disulfide + H2O <=> Thioredoxin + UDP (R02018, EC 1.17.4.1). Catalysed by ribonucleoside-diphosphate reductase alpha chain: nrdE (GUC46_05295), nrdA (GUC46_07790); ribonucleoside-diphosphate reductase beta chain: nrdF (GUC46_05290), nrdB (GUC46_07785).
(2) dUDP <=> dUTP. Reaction R02331.
(3) dUTP => dUMP. Reaction R02100.
(4) dUMP => dTMP. dUMP + 5,10-Methylenetetrahydrofolate <=> Dihydrofolate + dTMP (R02101, EC 2.1.1.45). Catalysed by thymidylate synthase: thyA (GUC46_04525).
(5) dTMP => dTDP. ATP + dTMP <=> ADP + dTDP (R02094, EC 2.7.4.9). Catalysed by dTMP kinase: GUC46_14585.
(6) dTDP <=> dTTP. Reaction R02093.

[Reaction sequence 2 (genes listed for only part of it)]
(1) IMP => N6-(1,2-Dicarboxyethyl)-AMP. GTP + IMP + L-Aspartate <=> GDP + Orthophosphate + N6-(1,2-Dicarboxyethyl)-AMP (R01135, EC 6.3.4.4). Catalysed by adenylosuccinate synthase: purA (GUC46_21500).
(2) N6-(1,2-Dicarboxyethyl)-AMP => AMP. N6-(1,2-Dicarboxyethyl)-AMP <=> Fumarate + AMP (R01083, EC 4.3.2.2). Catalysed by adenylosuccinate lyase: purB (GUC46_14205).
(3) AMP <=> ADP. Reaction R00127 or R00333.
(4) ADP <=> ATP. Reaction R00331.

[Reaction sequence 3 (genes listed for only part of it)]
(1) ADP => dADP. dADP + Thioredoxin disulfide + H2O <=> Thioredoxin + ADP (R02017, EC 1.17.4.1). Catalysed by ribonucleoside-diphosphate reductase alpha chain: nrdE, nrdA; ribonucleoside-diphosphate reductase beta chain: nrdF, nrdB.
(2) dADP <=> dATP. Reaction R01137.
(3) New starting compound: GDP => dGDP. dGDP + Thioredoxin disulfide + H2O <=> GDP + Thioredoxin (R02019, EC 1.17.4.1). Catalysed by ribonucleoside-diphosphate reductase alpha chain: nrdE, nrdA; ribonucleoside-diphosphate reductase beta chain: nrdF, nrdB.
(4) dGDP <=> dGTP. Reaction R01857.
(5) New starting compound: CDP => dCDP. dCDP + Thioredoxin disulfide + H2O <=> Thioredoxin + CDP (R02024, EC 1.17.4.1). Catalysed by ribonucleoside-diphosphate reductase alpha chain: nrdE, nrdA; ribonucleoside-diphosphate reductase beta chain: nrdF, nrdB.
(6) dCDP <=> dCTP. Reaction R02326.
(7) New starting compound: UDP <=> dUDP. Reaction R02018 (nrdE, nrdA, nrdF, nrdB), as in step 1 of reaction sequence 1.
(8) dUDP <=> dUTP. Reaction R02331.

[Reaction sequence 4 (genes listed for only part of it)]
(1) AMP => IMP. Reaction R00181.
(2) IMP => Inosine. IMP + H2O <=> Inosine + Orthophosphate (R01126, EC 3.1.3.5). Catalysed by 5'-nucleotidase: nagD (GUC46_16550); 5'/3'-nucleotidase: surE (GUC46_04885); 5'-nucleotidase / UDP-sugar diphosphatase: ushA (GUC46_17415).
(3) From the substrate of step 1: AMP => Adenosine. AMP + H2O <=> Adenosine + Orthophosphate (R00183, EC 3.1.3.5). Catalysed by 5'-nucleotidase: nagD; 5'/3'-nucleotidase: surE; 5'-nucleotidase / UDP-sugar diphosphatase: ushA.
(4) Adenosine => Inosine. Adenosine + H2O <=> Inosine + Ammonia (R01560, EC 3.5.4.4). Catalysed by purine-nucleoside/S-methyl-5'-thioadenosine phosphorylase / adenosine deaminase: pgeF (GUC46_06060).
(5) Inosine <=> Hypoxanthine. Inosine + Orthophosphate <=> Hypoxanthine + alpha-D-Ribose 1-phosphate (R01863, EC 2.4.2.1). Catalysed by purine-nucleoside phosphorylase: xapA (GUC46_06970); purine-nucleoside phosphorylase: deoD (GUC46_15070), deoD (GUC46_20375); purine-nucleoside/S-methyl-5'-thioadenosine phosphorylase / adenosine deaminase: pgeF; purine/pyrimidine-nucleoside phosphorylase: ppnP (GUC46_17930).
(6) Hypoxanthine => Xanthine. Reaction R01768 or R01769.
(7) Xanthine => Urate. Reaction R02103 or R02107.

[Reaction sequence 5 (genes listed for only part of it)]
(1) IMP => Xanthosine 5'-phosphate. IMP + NAD+ + H2O <=> Xanthosine 5'-phosphate + NADH + H+ (R01130, EC 1.1.1.205). Catalysed by IMP dehydrogenase: guaB (GUC46_06540).
(2) Xanthosine 5'-phosphate => GMP. ATP + Xanthosine 5'-phosphate + Ammonia <=> AMP + Diphosphate + GMP (R01230, EC 6.3.5.2). Catalysed by GMP synthase (glutamine-hydrolysing): GUC46_06895. Alternatively: ATP + Xanthosine 5'-phosphate + L-Glutamine + H2O <=> AMP + Diphosphate + GMP + L-Glutamate (R01231, EC 6.3.5.2). Catalysed by GMP synthase (glutamine-hydrolysing): GUC46_06895.
(3) GMP <=> GDP. Reaction R00332.
(4) GDP <=> GTP. Reaction R00330.

[Reaction sequence 6 (genes listed for only part of it)]
(1) UMP <=> UDP. ATP + UMP <=> ADP + UDP (R00158, EC 2.7.4.22). Catalysed by uridylate kinase: pyrH (GUC46_19370).
(2) UDP <=> UTP. Reaction R00156.
(3) UTP => CTP. ATP + UTP + Ammonia <=> ADP + Orthophosphate + CTP (R00571, EC 6.3.4.2). Catalysed by CTP synthase: pyrG (GUC46_04775). Alternatively: ATP + UTP + L-Glutamine + H2O <=> ADP + Orthophosphate + CTP + L-Glutamate (R00573, EC 6.3.4.2). Catalysed by CTP synthase: pyrG.
(4) CTP <=> CDP. Reaction R00570.

[Reaction sequence 7 (genes listed for only part of it)]
(1) GMP => Guanosine. GMP + H2O <=> Guanosine + Orthophosphate (R01227, EC 3.1.3.5). Catalysed by 5'-nucleotidase: nagD; 5'/3'-nucleotidase: surE; 5'-nucleotidase / UDP-sugar diphosphatase: ushA.
(2) Guanosine <=> Guanine. Guanosine + Orthophosphate <=> Guanine + alpha-D-Ribose 1-phosphate (R02147, EC 2.4.2.1). Catalysed by purine-nucleoside phosphorylase: xapA; purine-nucleoside phosphorylase: deoD; purine-nucleoside/S-methyl-5'-thioadenosine phosphorylase / adenosine deaminase: pgeF; purine/pyrimidine-nucleoside phosphorylase: ppnP.
(3) Guanine => Xanthine. Reaction R01676.
(4) Xanthine => Urate. Reaction R02103 or R02107.

[Further reactions]
* AMP => Adenine. AMP + H2O <=> Adenine + D-Ribose 5-phosphate (R00182, EC 3.2.2.4). Catalysed by pyrimidine/purine-5'-nucleotide nucleosidase: ppnN (GUC46_04705).
* Adenine <=> AMP. AMP + Diphosphate <=> Adenine + 5-Phospho-alpha-D-ribose 1-diphosphate (R00190, EC 2.4.2.7). Catalysed by adenine phosphoribosyltransferase: GUC46_17470.
* dGMP => Deoxyguanosine. dGMP + H2O <=> Deoxyguanosine + Orthophosphate (R01968, EC 3.1.3.5). Catalysed by 5'-nucleotidase: nagD; 5'/3'-nucleotidase: surE; 5'-nucleotidase / UDP-sugar diphosphatase: ushA.
* Deoxyguanosine <=> Guanine. Deoxyguanosine + Orthophosphate <=> Guanine + 2-Deoxy-D-ribose 1-phosphate (R01969, EC 2.4.2.1). Catalysed by purine-nucleoside phosphorylase: xapA; purine-nucleoside phosphorylase: deoD.
* CMP => Cytosine. CMP + H2O <=> Cytosine + D-Ribose 5-phosphate (R00510, EC 3.2.2.10). Catalysed by pyrimidine/purine-5'-nucleotide nucleosidase: ppnN.
* Cytosine => Uracil. Cytosine + H2O <=> Uracil + Ammonia (R00974, EC 3.5.4.1). Catalysed by cytosine/creatinine deaminase: codA (GUC46_02410).
* UMP => Uridine. UMP + H2O <=> Uridine + Orthophosphate (R00963, EC 3.1.3.5). Catalysed by 5'-nucleotidase: nagD; 5'/3'-nucleotidase: surE; 5'-nucleotidase / UDP-sugar diphosphatase: ushA.
* UMP => Uracil. UMP + H2O <=> Uracil + D-Ribose 5-phosphate (R12955, EC 3.2.2.10). Catalysed by pyrimidine/purine-5'-nucleotide nucleosidase: ppnN.
* Uridine => Uracil. Uridine + H2O <=> Uracil + D-Ribose (R01080, EC 3.2.2.3, 3.2.2.8). Catalysed by pyrimidine-specific ribonucleoside hydrolase: rihA (GUC46_16645); non-specific riboncleoside hydrolase: rihC (GUC46_20155).
* Uridine <=> Uracil. Uridine + Orthophosphate <=> Uracil + alpha-D-Ribose 1-phosphate (R01876, EC 2.4.2.2). Catalysed by purine/pyrimidine-nucleoside phosphorylase: ppnP.
* CMP => Cytidine. CMP + H2O <=> Cytidine + Orthophosphate (R00511, EC 3.1.3.5). Catalysed by 5'-nucleotidase: nagD; 5'/3'-nucleotidase: surE; 5'-nucleotidase / UDP-sugar diphosphatase: ushA.
* CMP <=> CDP. ATP + CMP <=> ADP + CDP (R00512, EC 2.7.4.25). Catalysed by CMP/dCMP kinase: GUC46_15390.
* Cytidine => Uridine. Cytidine + H2O <=> Uridine + Ammonia (R01878, EC 3.5.4.5). Catalysed by cytidine deaminase: cdd (GUC46_08295).
* Cytidine => Cytosine. Cytidine + H2O <=> Cytosine + D-Ribose (R02137, EC 3.2.2.8). Catalysed by pyrimidine-specific ribonucleoside hydrolase: rihA; non-specific riboncleoside hydrolase: rihC.
* Cytidine <=> Cytosine. Cytidine + Orthophosphate <=> Cytosine + alpha-D-Ribose 1-phosphate (R02296, EC 2.4.2.2). Catalysed by purine/pyrimidine-nucleoside phosphorylase: ppnP.
* dUMP => dUDP. ATP + dUMP <=> ADP + dUDP (R02098, EC 2.7.4.9). Catalysed by dTMP kinase: GUC46_14585.
* dUMP => Deoxyuridine. dUMP + H2O <=> Deoxyuridine + Orthophosphate (R02102, EC 3.1.3.5). Catalysed by 5'-nucleotidase: nagD; 5'/3'-nucleotidase: surE; 5'-nucleotidase / UDP-sugar diphosphatase: ushA.
* dCMP => Deoxycytidine. dCMP + H2O <=> Deoxycytidine + Orthophosphate (R01664, EC 3.1.3.5). Catalysed by 5'-nucleotidase: nagD; 5'/3'-nucleotidase: surE; 5'-nucleotidase / UDP-sugar diphosphatase: ushA.
* dCMP <=> dCDP. ATP + dCMP <=> ADP + dCDP (R01665, EC 2.7.4.25). Catalysed by CMP/dCMP kinase: GUC46_15390.
* Deoxycytidine => Deoxyuridine. Deoxycytidine + H2O <=> Deoxyuridine + Ammonia (R02485, EC 3.5.4.5). Catalysed by cytidine deaminase: cdd.
* dCTP => dUTP. dCTP + H2O <=> dUTP + Ammonia (R02325, EC 3.5.4.13). Catalysed by dCTP deaminase: GUC46_08705.
* dTMP => Thymidine. dTMP + H2O <=> Thymidine + Orthophosphate (R01569, EC 3.1.3.5). Catalysed by 5'-nucleotidase: nagD; 5'/3'-nucleotidase: surE; 5'-nucleotidase / UDP-sugar diphosphatase: ushA.
* dTMP => Thymine. dTMP + H2O <=> Thymine + 2-Deoxy-D-ribose 1-phosphate (R12956, EC 3.2.2.10). Catalysed by pyrimidine/purine-5'-nucleotide nucleosidase: ppnN.
* Thymidine <=> Thymine. Thymidine + Orthophosphate <=> Thymine + 2-Deoxy-D-ribose 1-phosphate (R01570, EC 2.4.2.2, 2.4.2.4). Catalysed by thymidine phosphorylase: deoA (GUC46_20385); purine/pyrimidine-nucleoside phosphorylase: ppnP.
* dTTP => dTMP. dTTP + H2O <=> dTMP + Diphosphate (R11323, EC 3.6.1.9). Catalysed by nucleoside triphosphate diphosphatase: mazG (GUC46_04770).
* Adenosine <=> Adenine. Adenosine + Orthophosphate <=> Adenine + alpha-D-Ribose 1-phosphate (R01561, EC 2.4.2.1). Catalysed by purine-nucleoside phosphorylase: xapA; purine-nucleoside phosphorylase: deoD; purine-nucleoside/S-methyl-5'-thioadenosine phosphorylase / adenosine deaminase: pgeF; purine/pyrimidine-nucleoside phosphorylase: ppnP.
* Xanthosine 5'-phosphate => Xanthosine. Xanthosine 5'-phosphate + H2O <=> Xanthosine + Orthophosphate (R02719, EC 3.1.3.5). Catalysed by 5'-nucleotidase: nagD; 5'/3'-nucleotidase: surE; 5'-nucleotidase / UDP-sugar diphosphatase: ushA.
* Xanthosine <=> Xanthine. Xanthosine + Orthophosphate <=> Xanthine + alpha-D-Ribose 1-phosphate (R02297, EC 2.4.2.1). Catalysed by purine-nucleoside phosphorylase: xapA; purine-nucleoside phosphorylase: deoD; purine/pyrimidine-nucleoside phosphorylase: ppnP.
* ATP => AMP. ATP + H2O <=> AMP + Diphosphate (R00087, EC 3.6.1.9). Catalysed by nucleoside triphosphate diphosphatase: mazG.
* ATP => dATP. ATP + Formate <=> dATP + CO2 + H2O (R11634, EC 1.1.98.6). Catalysed by ribonucleoside-triphosphate reductase (formate): nrdD (GUC46_21135).
* GTP => GMP. GTP + H2O <=> GMP + Diphosphate (R00426, EC 3.6.1.9). Catalysed by nucleoside triphosphate diphosphatase: mazG.
* GTP => dGTP. GTP + Formate <=> dGTP + CO2 + H2O (R11633, EC 1.1.98.6). Catalysed by ribonucleoside-triphosphate reductase (formate): nrdD.
* UTP => UMP. UTP + H2O <=> UMP + Diphosphate (R00662, EC 3.6.1.9, 3.6.1.-). Catalysed by nucleoside triphosphate diphosphatase: mazG; UTP pyrophosphatase: GUC46_03030.
* UTP => dUTP. UTP + Formate <=> dUTP + CO2 + H2O (R11635, EC 1.1.98.6). Catalysed by ribonucleoside-triphosphate reductase (formate): nrdD.
* CTP => CMP. CTP + H2O <=> CMP + Diphosphate (R00515, EC 3.6.1.9). Catalysed by nucleoside triphosphate diphosphatase: mazG.
* CTP => dCTP. CTP + Formate <=> dCTP + CO2 + H2O (R11636, EC 1.1.98.6). Catalysed by ribonucleoside-triphosphate reductase (formate): nrdD.
* 2'-Deoxyinosine 5'-phosphate => Deoxyinosine. 2'-Deoxyinosine 5'-phosphate + H2O <=> Deoxyinosine + Orthophosphate (R12958, EC 3.1.3.5). Catalysed by 5'-nucleotidase: nagD; 5'/3'-nucleotidase: surE; 5'-nucleotidase / UDP-sugar diphosphatase: ushA.
* Deoxyinosine <=> Hypoxanthine. Deoxyinosine + Orthophosphate <=> Hypoxanthine + 2-Deoxy-D-ribose 1-phosphate (R02748, EC 2.4.2.1). Catalysed by purine-nucleoside phosphorylase: xapA; purine-nucleoside phosphorylase: deoD.
* XTP => XDP. XTP + H2O <=> XDP + Orthophosphate (R12589, EC 3.6.1.73). Catalysed by inosine/xanthosine triphosphatase: yjjX (GUC46_20330).
* ITP => IDP. ITP + H2O <=> IDP + Orthophosphate (R00719, EC 3.6.1.73). Catalysed by inosine/xanthosine triphosphatase: yjjX.
* dAMP => Deoxyadenosine. dAMP + H2O <=> Deoxyadenosine + Orthophosphate (R02088, EC 3.1.3.5). Catalysed by 5'-nucleotidase: nagD; 5'/3'-nucleotidase: surE; 5'-nucleotidase / UDP-sugar diphosphatase: ushA.
* Deoxyadenosine <=> Adenine. Deoxyadenosine + Orthophosphate <=> Adenine + 2-Deoxy-D-ribose 1-phosphate (R02557, EC 2.4.2.1). Catalysed by purine-nucleoside phosphorylase: xapA; purine-nucleoside phosphorylase: deoD.

The pathway described above: Nucleotide metabolism - Citrobacter sp. LUTT5
KEGG pathway citr01232
Class: Pathway map

[Modules complete in this genome]
* Adenine ribonucleotide biosynthesis, IMP => ADP,ATP (M00049)
* Pyrimidine deoxyribonucleotide biosynthesis, UDP => dTTP (M00938)
